One subsystem of AGORA2 Bacillus cereus MSX D12, a genome-scale metabolic model of Bacillus cereus MSX D12, version 2.01: 3 reactions and 22 genes.

1. Superoxide Dismutase, EC 1.15.1.1
   2 H+ + 2 superoxide => Hydrogen peroxide + O2  (cytosol)
   Genes: (II9_RS06595 or II9_RS00725) or II9_RS20045 or II9_RS03285

2. hydrogen peroxide reductase (thioredoxin), EC 1.11.1.7
   Hydrogen peroxide + Reduced thioredoxin => 2 H2O + Oxidized thioredoxin  (cytosol)
   Genes: II9_RS05375 or II9_RS20470 or II9_RS16960 or II9_RS02890 or WP_001053214.1 or II9_RS23545 or II9_RS16360 or WP_000842720.1 or WP_000634897.1 or WP_000509953.1 or II9_RS25540

3. Hydrogen-Peroxide:Hydrogen-Peroxide Oxidoreductase Ec:1.11.1.6
   2 Hydrogen peroxide => 2 H2O + O2  (cytosol)
   Genes: (WP_001002151.1 or WP_001069173.1 or II9_RS13145 or II9_RS21595 or WP_000392242.1 or II9_RS23040 or II9_RS12720) or (WP_001002151.1 or WP_001069173.1 or II9_RS21595 or II9_RS13145 or WP_000392242.1 or II9_RS23040 or II9_RS12720)

Subsystem: ROS detoxification